Fructose and mannose metabolism in Ruminococcus sp. CAG:488 (metagenomic species pangenome msp_0498)
Subsystem of Gut microbiome atlas model msp_0498, a genome-scale metabolic model of Ruminococcus sp. CAG:488 (metagenomic species pangenome msp_0498). It holds 17 reactions.
The model file names no subsystems; reactions are grouped by the subsystem or pathway that their identifiers have in BiGG, VMH, KEGG or MetaCyc, so a group may be only a fragment of its pathway.

reaction | equation | compartment | EC | gene rule | PMID
rxn00634: D-Glucitol:NAD+ 2-oxidoreductase | NAD + Sorbitol <-> NADH + H+ + D-Fructose | cytosol | 1.1.1.14, 1.1.1.15 | - | -
rxn06348: Protein-N(pai)-phosphohistidine:sugar N(pai)-phosphotransferase | H+ + D-Fructose + Protein N-pros-phosphohistidine -> D-fructose-1-phosphate + Protein histidine | cytosol | 2.7.1.69 | - | -
rxn01492: ATP:D-fructose-1-phosphate 6-phosphotransferase | ATP + D-fructose-1-phosphate -> ADP + D-fructose-1,6-bisphosphate | cytosol | 2.7.1.56 | - | -
rxn01870: D-Fructose 1-phosphate D-glyceraldehyde-3-phosphate-lyase | D-fructose-1-phosphate -> Glycerone-phosphate + D-Glyceraldehyde | cytosol | 4.1.2.13 | - | -
rxn01620: L-Fuculose-1-phosphate lactaldehyde-lyase | L-Fuculose1-phosphate <-> Glycerone-phosphate + L-Lactaldehyde | cytosol | 4.1.2.17 | - | -
rxn01621: L-Rhamnulose-1-phosphate lactaldehyde-lyase | L-Rhamnulose 1-phosphate <-> Glycerone-phosphate + L-Lactaldehyde | cytosol | 4.1.2.19 | - | -
rxn00780: ATP:D-glyceraldehyde 3-phosphotransferase | ATP + D-Glyceraldehyde -> ADP + Glyceraldehyde3-phosphate | cytosol | 2.7.1.28 | - | -
rxn01761: L-Rhamnose ketol-isomerase | L-Rhamnose <-> L-Rhamnulose | cytosol | 5.3.1.14 | - | -
rxn02161: ATP:L-rhamnulose 1-phosphotransferase | ATP + L-Rhamnulose <-> ADP + L-Rhamnulose 1-phosphate | cytosol | 2.7.1.5 | - | -
rxn02262: ATP:6-deoxy-L-galactose 1-phosphotransferase | ATP + L-Fucose <-> ADP + L-Fucose 1-phosphate | cytosol | 2.7.1.52 | - | -
rxn02263: L-Fucose ketol-isomerase | L-Fucose <-> L-Fuculose | cytosol | 5.3.1.25 | - | -
rxn02319: ATP:L-fuculose 1-phosphotransferase | ATP + L-Fuculose -> ADP + L-Fuculose1-phosphate | cytosol | 2.7.1.51 | - | -
rxn02552: ATP:D-allose 6-phosphotransferase | ATP + D-Allose -> ADP + D-Allose 6-phosphate | cytosol | 2.7.1.55 | - | -
rxn06201: Protein-N(pai)-phosphohistidine:sugar N(pai)-phosphotransferase | H+ + D-Mannose + Protein N-pros-phosphohistidine -> D-mannose-6-phosphate + Protein histidine | cytosol | 2.7.1.69 | - | -
rxn01329: D-Mannose 6-phosphate 1,6-phosphomutase | D-mannose-6-phosphate <-> D-Mannose1-phosphate | cytosol | 5.4.2.8 | - | -
rxn00641: GTP:alpha-D-mannose-1-phosphate guanylyltransferase | GTP + D-Mannose1-phosphate <-> PPi + GDP-mannose | cytosol | 2.7.7.13 | - | -
rxn00642: GDPmannose 4,6-hydro-lyase | GDP-mannose -> H2O + GDP-4-dehydro-D-rhamnose | cytosol | 4.2.1.47 | - | -